Pathway: Caprolactam degradation - Ruegeria sp. AD91A
KEGG pathway rua00930
Organism: Ruegeria sp. AD91A (Prokaryotes > Bacteria > Alphaproteobacteria > Ruegeria)
Projected from a reference pathway through KEGG orthologs, so not all of it need apply to this organism.
Class: Metabolism > Xenobiotics biodegradation and metabolism

Reactions
5-Carboxy-2-pentenoyl-CoA => (3S)-3-Hydroxyadipyl-CoA. 5-Carboxy-2-pentenoyl-CoA + H2O <=> (3S)-3-Hydroxyadipyl-CoA (R06942, EC 4.2.1.17). Catalysed by 3-hydroxyacyl-CoA dehydrogenase / enoyl-CoA hydratase / 3-hydroxybutyryl-CoA epimerase: D1823_08725.
(3S)-3-Hydroxyadipyl-CoA => 3-Oxoadipyl-CoA. (3S)-3-Hydroxyadipyl-CoA + NAD+ <=> 3-Oxoadipyl-CoA + NADH + H+ (R06941, EC 1.1.1.35). Catalysed by 3-hydroxyacyl-CoA dehydrogenase / enoyl-CoA hydratase / 3-hydroxybutyryl-CoA epimerase: D1823_08725.
Cyclohexane => Cyclohexanol. Cyclohexane + Oxygen + NADH + H+ <=> Cyclohexanol + NAD+ + H2O (R06945, EC 1.14.15.3). Catalysed by alkane 1-monooxygenase: D1823_16765.
